Lreu_LR18 (Lactobacillus_reuteri_MM41A_GEM): Folate Metabolism
Organism: Limosilactobacillus reuteri
11 reactions and 15 genes.
The model file names no subsystems; reactions are grouped by the subsystem or pathway that their identifiers have in BiGG, VMH, KEGG or MetaCyc, so a group may be only a fragment of its pathway.

1. dihydrofolate reductase (DHFOR2)
   7,8-Dihydrofolate + Nicotinamide adenine dinucleotide phosphate <=> Folate + H+ + Nicotinamide adenine dinucleotide phosphate - reduced  (cytosol)
   Genes: DKZ26_01670

2. Formate-tetrahydrofolate ligase (FTHFLi), EC 6.3.4.3
   ATP + Formate + 5,6,7,8-Tetrahydrofolate => 10-Formyltetrahydrofolate + ADP + Phosphate  (cytosol)
   Genes: DKZ26_05150

3. Methenyltetrahydrofolate cyclohydrolase (MTHFC), EC 3.5.4.9
   H2O + 5,10-Methenyltetrahydrofolate <=> 10-Formyltetrahydrofolate + H+  (cytosol)
   Genes: DKZ26_05700

4. Glycine Cleavage System (GLYCL), EC 1.4.4.2, 1.8.1.4, 2.1.2.10
   Glycine + Nicotinamide adenine dinucleotide + 5,6,7,8-Tetrahydrofolate => CO2 + 5,10-Methylenetetrahydrofolate + Nicotinamide adenine dinucleotide - reduced + Ammonium  (cytosol)
   Genes: DKZ26_02010 and b2904_missing and b2903_missing and b2905_missing

5. Methylenetetrahydrofolate dehydrogenase (NADP) (MTHFD), EC 1.5.1.5
   5,10-Methylenetetrahydrofolate + Nicotinamide adenine dinucleotide phosphate <=> 5,10-Methenyltetrahydrofolate + Nicotinamide adenine dinucleotide phosphate - reduced  (cytosol)
   Genes: DKZ26_05700

6. Tetrahydrofolate aminomethyltransferase (THFAT), EC 2.1.2.10
   H2O + 5,10-Methenyltetrahydrofolate => 5-Formyltetrahydrofolate + H+  (cytosol)
   Genes: DKZ26_06030

7. 5 formyltetrahydrofolate cyclo ligase (FTHFCL), EC 6.3.3.2
   5-Formyltetrahydrofolate + ATP => ADP + 5,10-Methenyltetrahydrofolate + Phosphate  (cytosol)
   Genes: DKZ26_03685 or DKZ26_05610

8. 2-amino-4-hydroxy-6-hydroxymethyldihydropteridine diphosphokinase (HPPK)
   2 Amino 4 hydroxy 6 hydroxymethyl 7 8 dihydropteridine + ATP => 2 Amino 4 hydroxy 6 hydroxymethyl 7 8 dihydropteridine diphosphate + AMP + H+  (cytosol)
   Genes: DKZ26_06735 or DKZ26_06740

9. Dihydropteroate synthase (FOLD3), EC 2.5.1.15
   2 Amino 4 hydroxy 6 hydroxymethyl 7 8 dihydropteridine diphosphate + 4-Aminobenzoate => Dihydropteroate + Diphosphate  (cytosol)
   Genes: DKZ26_06720

10. TetrahydrofolateL glutamate gamma ligase  ADP forming (THFGLUS), EC 6.3.2.17
   ATP + L-Glutamate + 5,6,7,8-Tetrahydrofolate <=> ADP + H+ + Phosphate + Tetrahydrofolyl Glu 2  (cytosol)
   Genes: DKZ26_06730 or DKZ26_04120

11. Unk 49 (unkFol)
   2-Amino-4-hydroxy-6-(erythro-1,2,3-trihydroxypropyl)dihydropteridine triphosphate [cytosol] + 2 H2O [cytosol] => Dihydroneopterin [default] + H+ [cytosol] + Phosphate [cytosol] + Diphosphate [cytosol]